One subsystem of Suthers2009 - Genome-scale metabolic network of Mycoplasma genitalium (iPS189) (SystemsBioinformatics/ecmtool), a genome-scale metabolic model of Mycoplasmoides genitalium G37: 17 reactions and 6 genes.
The model file names no subsystems; reactions are grouped by the subsystem or pathway that their identifiers have in BiGG, VMH, KEGG or MetaCyc, so a group may be only a fragment of its pathway.

1. adenine transport via proton symport (reversible)
   Adenine [extracellular] + H+ [extracellular] <-> Adenine [cytoplasm] + H+ [cytoplasm]

2. L-arginine transport in via proton symport
   L-Arginine [extracellular] + H+ [extracellular] -> L-Arginine [cytoplasm] + H+ [cytoplasm]

3. Cobalt transport via ABC system
   ATP [cytoplasm] + Co2+ [extracellular] + H2O [cytoplasm] -> ADP [cytoplasm] + Co2+ [cytoplasm] + H+ [cytoplasm] + Phosphate [cytoplasm]
   Genes: MG179 and MG180 and MG181

4. CO2 transporter via diffusion
   CO2 [extracellular] <-> CO2 [cytoplasm]
   Genes: none (spontaneous)

5. Dinucleoside transport (dATP)
   dATP [extracellular] -> dATP [cytoplasm]

6. L-glutamate transport in/out via proton symporter
   L-Glutamate [extracellular] + H+ [extracellular] <-> L-Glutamate [cytoplasm] + H+ [cytoplasm]

7. glycerol transport
   Glycerol [cytoplasm] <-> Glycerol [extracellular]
   Genes: MG033

8. Nucleoside transport (GTP)
   GTP [extracellular] -> GTP [cytoplasm]

9. L-histidine transport in via proton symport
   H+ [extracellular] + L-Histidine [extracellular] -> H+ [cytoplasm] + L-Histidine [cytoplasm]

10. L-isoleucine transport in via proton symport
   H+ [extracellular] + L-Isoleucine [extracellular] -> H+ [cytoplasm] + L-Isoleucine [cytoplasm]

11. L-lysine transport out via proton antiport
   H+ [extracellular] + L-Lysine [cytoplasm] <-> H+ [cytoplasm] + L-Lysine [extracellular]

12. L-proline transport in via proton symport
   H+ [extracellular] + L-Proline [extracellular] -> H+ [cytoplasm] + L-Proline [cytoplasm]

13. putrescine transport in via proton symport, reversible
   H+ [extracellular] + Putrescine [extracellular] <-> H+ [cytoplasm] + Putrescine [cytoplasm]
   Genes: MG226 and MG225

14. putrescine/ornithine antiporter
   L-Ornithine [cytoplasm] + Putrescine [extracellular] <-> L-Ornithine [extracellular] + Putrescine [cytoplasm]
   Genes: MG226

15. L-valine transport in via proton symport
   H+ [extracellular] + L-Valine [extracellular] -> H+ [cytoplasm] + L-Valine [cytoplasm]

16. Nicotinic acid uptake
   Nicotinate [extracellular] -> Nicotinate [cytoplasm]

17. ammonia transport via diffusion
   Ammonium [extracellular] <-> Ammonium [cytoplasm]
   Genes: none (spontaneous)

Subsystem: Transport, extracellular